Pathway: Dioxin degradation - Escherichia coli UMNK88 (ETEC, porcine)
KEGG pathway eun00621
Organism: Escherichia coli UMNK88 (ETEC, porcine) (Prokaryotes > Bacteria > Enterobacteria > Escherichia)
Genes are placed on KEGG's reference pathway by orthology. The organism may not use every step.
Class: Metabolism > Xenobiotics biodegradation and metabolism

Reactions
- 2-Hydroxy-2,4-pentadienoate => 4-Hydroxy-2-oxopentanoate. 2-Hydroxy-2,4-pentadienoate + H2O <=> 4-Hydroxy-2-oxopentanoate (R02601, EC 4.2.1.80). Catalysed by 2-keto-4-pentenoate hydratase: UMNK88_400.
- 4-Hydroxy-2-oxopentanoate => Pyruvate + Acetaldehyde. Acetaldehyde + Pyruvate <=> 4-Hydroxy-2-oxopentanoate (R00750, EC 4.1.3.39). Catalysed by 4-hydroxy 2-oxovalerate aldolase: mhpE (UMNK88_402).
- Acetaldehyde => Acetyl-CoA. Acetaldehyde + CoA + NAD+ <=> Acetyl-CoA + NADH + H+ (R00228, EC 1.2.1.10). Catalysed by acetaldehyde dehydrogenase: UMNK88_401.
- 2-Hydroxymuconate <=> gamma-Oxalocrotonate (R03966, EC 5.3.2.6). Catalysed by 4-oxalocrotonate tautomerase: UMNK88_1866.
